Nitrogen metabolism in Rickettsia prowazekii str. RpGvF24
Subsystem of Path2Models BMID000000140809, a genome-scale metabolic model of Rickettsia prowazekii str. RpGvF24. It holds 5 reactions and 3 genes.
The model assigns no subsystems; reactions are grouped by the KEGG pathway of their KEGG reaction, so a group may be only a fragment of its pathway. Arrows are two-way because the pipeline did not curate directions.

1. L-Glutamate:ammonia ligase (ADP-forming), EC 6.3.1.2
   H(+) + L-glutamine zwitterion + ADP + phosphate <-> NH4(+) + ATP + L-glutamate  (intracellular)
   Genes: MA7_02385

2. L-glutamate:NAD+ oxidoreductase (deaminating), EC 1.4.1.2, 1.4.1.3, 1.4.1.4
   H2O + NAD(+) + L-glutamate <-> H(+) + NADH(2-) + NH4(+) + 2-oxoglutarate  (intracellular)
   Genes: MA7_03670 or MA7_00435

3. L-glutamate:NAD+ oxidoreductase (transaminating), EC 1.4.1.14
   H(+) + NADH(2-) + 2-oxoglutarate + L-glutamine zwitterion <-> NAD(+) + 2 L-glutamate  (intracellular)
   Genes: MA7_00435 or MA7_03670

4. L-Glutamate:NADP+ oxidoreductase (transaminating), EC 1.4.1.13
   H(+) + 2-oxoglutarate + L-glutamine zwitterion + NADPH <-> NADP(+) + 2 L-glutamate  (intracellular)
   Genes: MA7_00435 or MA7_03670

5. L-Glutamate:NADP+ oxidoreductase (deaminating), EC 1.4.1.13, 1.4.1.2, 1.4.1.3, 1.4.1.4
   H2O + NADP(+) + L-glutamate <-> H(+) + NH4(+) + 2-oxoglutarate + NADPH  (intracellular)
   Genes: MA7_00435 or MA7_03670

Genes: MA7_03670, MA7_00435, MA7_02385